One subsystem of MegaModel for ASV00099;seqs=297837;samples=574 from 1 members (ModelSEED/MicrobiomeNotebooks), a genome-scale metabolic model of Dorea longicatena DSM 13814: 4 reactions and 3 genes.
The model file names no subsystems; reactions are grouped by the subsystem or pathway that their identifiers have in BiGG, VMH, KEGG or MetaCyc, so a group may be only a fragment of its pathway.

reaction | equation | compartment | EC | gene rule | PMID
L-aspartate oxidase | FMN + L-aspartate -> Reduced FMN + proton + Iminoaspartate | cytosol | 1.4.3.16 | 411462.6.peg.266 | -
NAD Synthase (Glutamine-Hydrolysing) | ATP + Deamino-NAD+ + L-glutamine + Water -> AMP + L-glutamate + proton + Nicotinamide adenine dinucleotide + Diphosphate | cytosol | 6.3.5.1 | 411462.6.peg.926 | -
Purine-Nucleoside Phosphorylase | N-Ribosylnicotinamide + hydrogenphosphate <-> Nicotinamide + proton + alpha-D-Ribose 1-phosphate | cytosol | 2.4.2.-, 2.4.2.1 | 411462.6.peg.2267 | -
nucleotide phosphatase | alpha-D-Ribose 1-phosphate + proton + Nicotinate <-> Nicotinate D-ribonucleoside + hydrogenphosphate | cytosol | 2.4.2.1 | 411462.6.peg.2267 | -

Genes: 411462.6.peg.266, 411462.6.peg.926, 411462.6.peg.2267

Subsystem: NAD Metabolism